Nitrogen metabolism in an organism or community that the file does not name
Subsystem of SRR9222047.asm1 (Gibbons-Lab/2021_microbiome_course_data), a genome-scale metabolic model of an organism or community that the file does not name. It holds 7 reactions and 7 genes.
The model file names no subsystems; reactions are grouped by the subsystem or pathway that their identifiers have in BiGG, VMH, KEGG or MetaCyc, so a group may be only a fragment of its pathway.

1. Allantoinase, EC 3.5.2.5
   Allantoin + H2O -> Allantoate + H+  (cytosol)
   Genes: k141_43_75
   Rhea 30819, 30820; MetaNetX MNXR95769

2. Glutamate dehydrogenase (NAD), EC 1.4.1.2, 1.4.1.3, 1.4.1.4
   L-Glutamate + H2O + NAD+ <-> 2-Oxoglutarate + 2 H+ + NADH + Ammonia  (cytosol)
   Genes: k141_35_46
   Rhea 15133, 15134; KEGG R00243; MetaNetX MNXR100085

3. Carboxylic acid dissociation
   CO2 + H2O <-> Carbonic acid  (cytosol)
   Genes: k141_25_20 or k141_35_325 or k141_39_132
   MetaNetX MNXR138493

4. Nitrate reductase (NADH), EC 1.7.1.1, 1.7.1.2
   H+ + NADH + Nitrate -> H2O + NAD+ + Nitrite  (cytosol)
   Genes: k141_36_27
   Rhea 17913, 17914; KEGG R00794; MetaNetX MNXR101964

5. Ureidoglycolate hydrolase, EC 3.5.1.116, 3.5.3.19
   H2O + 2 H+ + (-)-Ureidoglycolate -> CO2 + Glyoxylate + 2 Ammonium  (cytosol)
   Rhea 19809, 19810; KEGG R00469; MetaNetX MNXR105091

6. Urea carboxylase, EC 6.3.4.6
   ATP + Bicarbonate + Urea <-> ADP + Allophanate + H+ + Phosphate  (cytosol)
   Genes: k141_29_24
   Rhea 20896, 20897; KEGG R00774; MetaNetX MNXR105149

7. Allophanate hydrolase, EC 3.5.1.54
   Allophanate + H2O + 3 H+ -> 2 CO2 + 2 Ammonium  (cytosol)
   Genes: k141_29_24
   Rhea 19029, 19030; KEGG R00005; MetaNetX MNXR95786

Genes: k141_43_75, k141_29_24, k141_35_46, k141_25_20, k141_35_325, k141_39_132, k141_36_27